De Novo Triacylglycerol Biosynthesis TG(8:0/i-21:0/15:0) (PW164038)

Organism: Bos taurus
Category: Metabolic
Propagated by homology from PW038685

Summary:
A triglyceride (TG, triacylglycerol, TAG, or triacylglyceride) is an ester derived from glycerol and three fatty acids. Triglycerides are the main constituents of body fat in humans and other animals, as well as vegetable fat. They are also present in the blood to enable the bidirectional transference of adipose fat and blood glucose from the liver, and are a major component of human skin oils. (Wikipedia) De novo biosynthesis of triglycerides is also known as the phosphatidic acid pathway, and it is mainly associated with the liver and adipose tissue. All membrane-localized enzymes are coloured dark green in the image. First, dihydroxyacetone phosphate (or glycerone phosphate) from glycolysis is used by the cytosolic enzyme glycerol-3-phosphate dehydrogenase [NAD(+)] to synthesize sn-glycerol 3-phosphate. Second, the mitochondrial outer membrane enzyme glycerol-3-phosphate acyltransferase esterifies an acyl-group to the sn-1 position of sn-glycerol 3-phosphate to form 1-acyl-sn-glycerol 3-phosphate (lysophosphatidic acid or LPA). The next three steps are localized to the endoplasmic reticulum membrane. The enzyme 1-acyl-sn-glycerol-3-phosphate acyltransferase converts LPA into phosphatidic acid (1,2-diacyl-sn-glycerol 3-phosphate) by esterifying an acyl-group to the sn-2 position of the glycerol backbone. Next, magnesium-dependent phosphatidate phosphatase catalyzes the conversion of phosphatidic acid into diacylglycerol. Last, the enzyme diacylglycerol O-acyltransferase synthesizes triacylglycerol from diacylglycerol and a fatty acyl-CoA.

Proteins:
Glycerol-3-phosphate dehydrogenase [NAD(+)], cytoplasmic (GPD1, Q5EA88)

Metabolites:
Coenzyme A; DG(8:0/i-21:0/0:0); Dihydroxyacetone phosphate; Glycerol 3-phosphate; Hydrogen Ion; Isoheneicosanoyl-CoA; LysoPA(8:0/0:0); NAD; NADH; Octanoyl-CoA; PA(8:0/i-21:0); Pentadecanoyl-CoA; Phosphate; TG(8:0/i-21:0/15:0); Water

Reactions among these elements:
1. Dihydroxyacetone phosphate + NADH => Glycerol 3-phosphate + NAD; enzyme: Glycerol-3-phosphate dehydrogenase [NAD(+)], cytoplasmic (GPD1)
2. Octanoyl-CoA + Glycerol 3-phosphate => Coenzyme A + LysoPA(8:0/0:0); enzyme: Glycerol-3-phosphate acyltransferase (GNPAT)
3. LysoPA(8:0/0:0) + Isoheneicosanoyl-CoA => Coenzyme A + PA(8:0/i-21:0); enzyme: 1-Acyl-sn-glycerol-3-phosphate acyltransferase (AGPAT1)
4. PA(8:0/i-21:0) + Water => DG(8:0/i-21:0/0:0) + Phosphate; enzyme: Phosphatidate phosphatase
5. DG(8:0/i-21:0/0:0) + Pentadecanoyl-CoA => TG(8:0/i-21:0/15:0) + Coenzyme A; enzyme: Diacylglycerol O-acyltransferase